Purine catabolism in Helicobacter pylori GAM260Bi
Subsystem of AGORA2 Helicobacter pylori GAM260Bi, a genome-scale metabolic model of Helicobacter pylori GAM260Bi, version 2.01. It holds 10 reactions and 8 genes.
Reactions are grouped by the subsystem they have in other AGORA2 strains.

1. 5-Hydroxyisourate amidohydrolase
   5-Hydroxyisourate + Water <-> 5-Hydroxy-2-oxo-4-ureido-2,5-dihydro-1H-imidazole-5-carboxylate + proton  (cytoplasm)
   Genes: HMPREF1417_RS04820 or HMPREF1417_RS05990 or WP_001953241.1

2. Purine nucleoside:orthophosphate ribosyltransferase
   Nebularine + hydrogenphosphate <-> Purine + alpha-D-Ribose 1-phosphate  (cytoplasm)
   Genes: WP_000922971.1 or WP_001953370.1

3. Purine-Nucleoside Phosphorylase (Guanosine), EC 2.4.2.1, 2.4.2.15
   Guanosine + hydrogenphosphate <-> Guanine + alpha-D-Ribose 1-phosphate  (cytoplasm)
   Genes: HMPREF1417_RS05705 or WP_001953370.1 or WP_000922971.1
   Rhea 13236; KEGG R02147; MetaNetX MNXR103345

4. Purine-Nucleoside Phosphorylase (Deoxyguanosine), EC 2.4.2.1, 2.4.2.4
   Deoxyguanosine + hydrogenphosphate <-> 2-Deoxy-D-ribose 1-phosphate + Guanine  (cytoplasm)
   Genes: HMPREF1417_RS05705 or WP_001953370.1 or WP_000922971.1
   Rhea 27741; KEGG R01969; MetaNetX MNXR103346

5. Purine-Nucleoside Phosphorylase (Deoxyadenosine), EC 2.4.2.1
   2-deoxyadenosine + hydrogenphosphate <-> 2-Deoxy-D-ribose 1-phosphate + Adenine  (cytoplasm)
   Genes: HMPREF1417_RS05705 or WP_001953370.1 or WP_000922971.1
   Rhea 27745; KEGG R02557; MetaNetX MNXR103344

6. Purine-Nucleoside Phosphorylase (Deoxyinosine), EC 2.4.2.1, 2.4.2.4
   Deoxyinosine + hydrogenphosphate <-> 2-Deoxy-D-ribose 1-phosphate + Hypoxanthine  (cytoplasm)
   Genes: HMPREF1417_RS05705 or WP_000922971.1 or WP_001953370.1
   Rhea 27753; KEGG R02748; MetaNetX MNXR103348

7. Purine-Nucleoside Phosphorylase (Inosine), EC 2.4.2.1, 2.4.2.15
   Inosine + hydrogenphosphate <-> Hypoxanthine + alpha-D-Ribose 1-phosphate  (cytoplasm)
   Genes: HMPREF1417_RS05705 or WP_001953370.1 or WP_000922971.1
   Rhea 27649; KEGG R01863; MetaNetX MNXR103347

8. 5-Ureido-4-imidazole carboxylate hydrolase
   5-Ureido-4-imidazole carboxylate + Water + 2 proton <-> 4-Amino-5-imidazolecarboxylic acid + Carbon dioxide + Ammonium  (cytoplasm)
   Genes: HMPREF1417_RS03405

9. Ureidoglycine aminohydrolase, EC 3.5.3.26
   Water + Ureidoglycine <-> Ammonium + (-)-Ureidoglycolate  (cytoplasm)
   Genes: HMPREF1417_RS03405
   MetaNetX MNXR84385

10. Xanthine phosphoribosyltransferase, reversible, EC 2.4.2.22, 2.4.2.8
   Diphosphate + Xanthosine 5-phosphate <-> 5-Phospho-alpha-D-ribose 1-diphosphate + Xanthine  (cytoplasm)
   Genes: HMPREF1417_RS10240
   MetaNetX MNXR70076

Genes: HMPREF1417_RS04820, HMPREF1417_RS05990, WP_001953241.1, WP_000922971.1, WP_001953370.1, HMPREF1417_RS05705, HMPREF1417_RS03405, HMPREF1417_RS10240